Terpenoid backbone biosynthesis in [Clostridium] leptum
Subsystem of 1535.0 (lanl/friendlyNets), a genome-scale metabolic model of [Clostridium] leptum. It holds 11 reactions and 6 genes.
The model file names no subsystems; reactions are grouped by the subsystem or pathway that their identifiers have in BiGG, VMH, KEGG or MetaCyc, so a group may be only a fragment of its pathway.

- 2-C-methyl-D-erythritol4-phosphate + NADP ⇌ 1-deoxy-D-xylulose5-phosphate + NADPH + H+ in the cytosol. 1-Deoxy-D-xylulose-5-phosphate isomeroreductase (EC 1.1.1.267), encoded by WP_044929089.1.
- CTP + 2-C-methyl-D-erythritol4-phosphate → PPi + 4--cytidine5-diphospho-2-C-methyl-D-erythritol in the cytosol. CTP: 2-C-Methyl-D-erythritol 4-phosphate cytidylyltransferase (EC 2.7.7.60), encoded by WP_117755009.1.
- 4--cytidine5-diphospho-2-C-methyl-D-erythritol + ATP → ADP + H+ + 2-phospho-4--cytidine5-diphospho-2-C-methyl-D-erythritol in the cytosol. ATP:4-(Cytidine 5'-diphospho)-2-C-methyl-D-erythritol 2-phosphotransferase (EC 2.7.1.148), encoded by WP_003533118.1.
- 2-phospho-4--cytidine5-diphospho-2-C-methyl-D-erythritol ⇌ 2-C-methyl-D-erythritol2-4-cyclodiphosphate + CMP in the cytosol. 2-Phospho-4-(cytidine 5'-diphospho)-2-C-methyl-D-erythritol CMP-lyase (cyclizing) (EC 4.6.1.12), encoded by WP_003532729.1.
- 2 H+ + 2-C-methyl-D-erythritol2-4-cyclodiphosphate + 2 Reducedferredoxin → H2O + 1-Hydroxy-2-methyl-2-butenyl 4-diphosphate + 2 Oxidizedferredoxin in the cytosol. (E)-4-hydroxy-3-methylbut-2-en-1-yl-diphosphate:oxidized ferredoxinoxidoreductase (hydrating) (EC 1.17.7.1), no gene assigned.
- NADPH + H+ + 1-Hydroxy-2-methyl-2-butenyl 4-diphosphate → DMAPP + H2O + NADP in the cytosol. dimethyallyl diphosphate:NADP+ oxidoreductase (EC 1.17.1.2), no gene assigned.
- Isopentenyldiphosphate + DMAPP → PPi + H+ + Geranyldiphosphate in the cytosol. Dimethylallyl-diphosphate:isopentenyl-diphosphate (EC 2.5.1.1), no gene assigned.
- Geranyldiphosphate + Isopentenyldiphosphate → PPi + H+ + Farnesyldiphosphate in the cytosol. Geranyl-diphosphate:isopentenyl-diphosphate geranyltrans-transferase (EC 2.5.1.10), encoded by WP_003532850.1.
- 4 Isopentenyldiphosphate + Farnesyldiphosphate → 4 PPi + 4 H+ + all-trans-Heptaprenyl diphosphate in the cytosol. (2E,6E)-farnesyl-diphosphate:isopentenyl-diphosphate farnesyltranstransferase (adding 4 isopentenyl units) (EC 2.5.1.30), encoded by WP_117755498.1.
- NADPH + H+ + 1-Hydroxy-2-methyl-2-butenyl 4-diphosphate → H2O + NADP + Isopentenyldiphosphate in the cytosol. isopentenyl-diphosphate:NAD(P)+ oxidoreductase (EC 1.17.1.2), no gene assigned.
- 7 Isopentenyldiphosphate + trans,trans,cis-Geranylgeranyl diphosphate → 7 PPi + 7 H+ + Bactoprenyl diphosphate in the cytosol. (2E,6E)-farnesyl-diphosphate:isopentenyl-diphosphate cistransferase (adding 8 isopentenyl units) (EC 2.5.1.31), no gene assigned.

Genes: WP_044929089.1, WP_003532729.1, WP_003533118.1, WP_117755009.1, WP_003532850.1, WP_117755498.1